Nitrogen cycle - Methylophaga marina
KEGG pathway mmaf01310
Organism: Methylophaga marina (Prokaryotes > Bacteria > other Gammaproteobacteria > Methylophaga)
Projected from a reference pathway through KEGG orthologs, so not all of it need apply to this organism.
Class: Pathway map

[Reactions]
* Nitric oxide => Nitrous oxide. 2 Nitric oxide + 2 Ferrocytochrome c + 2 H+ <=> Nitrous oxide + 2 Ferricytochrome c + H2O (R00294, EC 1.7.2.5). Catalysed by nitric oxide reductase subunit B: GCM100_16370.
* Nitrite => Ammonia. Ammonia + 3 NAD+ + 2 H2O <=> Nitrite + 3 NADH + 3 H+ (R00787, EC 1.7.1.4). Catalysed by nitrite reductase [NAD(P)H] small subunit: nirD (GCM100_25870); nitrite reductase [NAD(P)H] large subunit: nirB-1 (GCM100_25860).
